One subsystem of AGORA2 Salmonella enterica subsp enterica serovar Enteritidis str CDC 2010K 1543, a genome-scale metabolic model of Salmonella enterica subsp enterica serovar Enteritidis str CDC 2010K 1543, version 2.01: 9 reactions and 8 genes.

1. Ferrochelatase, Cytosol
   Fe2+ + Protoporphyrin => 2 H+ + Protoheme  (cytosol)
   Genes: SEEE1543_RS29360

2. Heme O synthase, EC 2.5.1.-
   Farnesyl diphosphate + H2O + Protoheme => Heme O + Diphosphate  (cytosol)
   Genes: SEEE1543_RS29120

3. glutamate-1-semialdehyde aminotransferase, EC 5.4.3.8
   L-Glutamate 1-semialdehyde <=> 5-Amino-4-oxopentanoate  (cytosol)
   Genes: SEEE1543_RS39990

4. Porphobilinogen Synthase, EC 4.2.1.24
   2 5-Amino-4-oxopentanoate => 2 H2O + H+ + Porphobilinogen  (cytosol)
   Genes: SEEE1543_RS28780

5. Hydroxymethylbilane Synthase, EC 2.5.1.61, 4.3.1.8
   H2O + 4 Porphobilinogen => Hydroxymethylbilane + 4 Ammonium  (cytosol)
   Genes: SEEE1543_RS42480

6. Uroporphyrinogen-Iii Synthase, EC 4.2.1.75
   Hydroxymethylbilane => H2O + Uroporphyrinogen III  (cytosol)
   Genes: SEEE1543_RS42485

7. Uroporphyrinogen Decarboxylase (Uroporphyrinogen Iii), EC 4.1.1.37
   4 H+ + Uroporphyrinogen III => 4 CO2 + Coproporphyrinogen III  (cytosol)
   Genes: SEEE1543_RS38865

8. Coproporphyrinogen Oxidase (O2 Required), EC 1.3.3.3
   Coproporphyrinogen III + 2 H+ + O2 => 2 CO2 + 2 H2O + Protoporphyrinogen IX  (cytosol)
   Genes: SEEE1543_RS43040

9. uroporphyrinogen decarboxylase (uroporphyrinogen I), EC 4.1.1.37
   UroporphyrinogenI + 4 H+ => 4 CO2 + Coproporphyrinogen I  (cytosol)
   Genes: SEEE1543_RS38865

Genes: SEEE1543_RS43040, SEEE1543_RS29360, SEEE1543_RS39990, SEEE1543_RS29120, SEEE1543_RS42480, SEEE1543_RS28780, SEEE1543_RS42485, SEEE1543_RS38865

Subsystem: Heme synthesis